Ascorbate and aldarate metabolism in Mycobacterium paraintracellulare
Subsystem of 1138383.25 (emmamglass/ProbioticsAndWomensHealth), a genome-scale metabolic model of Mycobacterium paraintracellulare. It holds 5 reactions and 21 genes.
The model file names no subsystems; reactions are grouped by the subsystem or pathway that their identifiers have in BiGG, VMH, KEGG or MetaCyc, so a group may be only a fragment of its pathway.
Identifiers like mchi:AN480_05245 are KEGG genes, often of other species, which seem to stand in for this genome's matching genes.

1. D-Glucuronolactone:NAD+ oxidoreductase (rxn02122_c), EC 1.2.1.3
   Glucurone + 2 H2O + NAD ⇌ D-Glucarate + NADH + 3 H+  (cytosol)
   Genes: mchi:AN480_05245 or mft:XA26_02710 or mir:OCQ_12480 or mit:OCO_11800 or mid:MIP_02362 or rop:ROP_pROB01-04030 or mid:MIP_00227 or bxe:Bxe_A0172 or mit:OCO_06050 or mid:MIP_06222 or mir:OCQ_35100 or mit:OCO_19020 or mit:OCO_49740 or mid:MIP_07359 or mir:OCQ_51300

2. L-ascorbate 6-phosphate lactonase (rxn07492_c), EC 3.1.1.-
   L-Ascorbate 6-phosphate + H2O ⇌ 3-keto-L-gulonate-6-phosphate  (cytosol)
   Genes: plen:EIM92_01785 or plut:EI981_01725 or sns:VC03_05995

3. D-galactarate hydro-lyase (rxn32599_c), EC 4.2.1.42
   D-Mucic acid → 5-Dehydro-4-deoxy-D-glucarate + H2O  (cytosol)
   Genes: pmad:BAY61_06940

4. L-Gulono-1,4-lactone lactonohydrolase (rxn32924_c), EC 3.1.1.17, 3.1.1.25
   L-Gulonolactone + H2O ⇌ Gulonate + H+  (cytosol)
   Genes: gba:J421_5396

5. L-Galactose:Nad+ 1-Oxidoreductase (rxn07490_c), EC 1.1.1.122, 1.1.1.316
   L-Galactose + NAD ⇌ L-Galactono-1,4-lactone + NADH + H+  (cytosol)
   Genes: mid:MIP_01662